Pathway: Sulfur cycle - Diaphorobacter sp. LI3
KEGG pathway dil01320
Organism: Diaphorobacter sp. LI3
Derived from the reference map by orthology, which does not show that the pathway is active here.
Only part of this genome's gene assignments is listed here.
Class: Pathway map

## Reactions
Sulfate => Adenylyl sulfate. ATP + Sulfate <=> Diphosphate + Adenylyl sulfate (R00529, EC 2.7.7.4). Catalysed by sulfate adenylyltransferase subunit 2: cysD (MRB47_13180).
